Organism: Homo sapiens
Category: Metabolic

Summary:
A triglyceride (TG, triacylglycerol, TAG, or triacylglyceride) is an ester derived from glycerol and three fatty acids. Triglycerides are the main constituents of body fat in humans and other animals, as well as vegetable fat. They are also present in the blood to enable the bidirectional transference of adipose fat and blood glucose from the liver, and are a major component of human skin oils. (Wikipedia) De novo biosynthesis of triglycerides is also known as the phosphatidic acid pathway, and it is mainly associated with the liver and adipose tissue. All membrane-localized enzymes are coloured dark green in the image. First, dihydroxyacetone phosphate (or glycerone phosphate) from glycolysis is used by the cytosolic enzyme glycerol-3-phosphate dehydrogenase [NAD(+)] to synthesize sn-glycerol 3-phosphate. Second, the mitochondrial outer membrane enzyme glycerol-3-phosphate acyltransferase esterifies an acyl-group to the sn-1 position of sn-glycerol 3-phosphate to form 1-acyl-sn-glycerol 3-phosphate (lysophosphatidic acid or LPA). The next three steps are localized to the endoplasmic reticulum membrane. The enzyme 1-acyl-sn-glycerol-3-phosphate acyltransferase converts LPA into phosphatidic acid (1,2-diacyl-sn-glycerol 3-phosphate) by esterifying an acyl-group to the sn-2 position of the glycerol backbone. Next, magnesium-dependent phosphatidate phosphatase catalyzes the conversion of phosphatidic acid into diacylglycerol. Last, the enzyme diacylglycerol O-acyltransferase synthesizes triacylglycerol from diacylglycerol and a fatty acyl-CoA.

Reactions and transport:
1. NADH + Dihydroxyacetone phosphate + Hydrogen Ion => NAD + Glycerol 3-phosphate; enzyme: Glycerol-3-phosphate dehydrogenase [NAD(+)], cytoplasmic (GPD1)
2. Anteisoheneicosanoyl-CoA + Glycerol 3-phosphate => Coenzyme A + LPA(a-21:0/0:0); enzyme: Glycerol-3-phosphate acyltransferase 1, mitochondrial (GPAM)
3. LPA(a-21:0/0:0) + Octanoyl-CoA => Coenzyme A + PA(a-21:0/8:0); enzyme: 1-acyl-sn-glycerol-3-phosphate acyltransferase alpha (AGPAT1)
4. PA(a-21:0/8:0) + Water => DG(a-21:0/8:0/0:0) + Phosphate; enzyme: Phosphatidate phosphatase LPIN1 (LPIN1)
5. DG(a-21:0/8:0/0:0) + Tetradecanoyl-CoA => Coenzyme A + TG(a-21:0/8:0/14:0); enzyme: Diacylglycerol O-acyltransferase 1 (DGAT1)

Linked pathways:
Glycolysis via Dihydroxyacetone phosphate

Proteins:
Glycerol-3-phosphate acyltransferase 1, mitochondrial (GPAM, Q9HCL2); Glycerol-3-phosphate dehydrogenase [NAD(+)], cytoplasmic (GPD1, P21695); 1-acyl-sn-glycerol-3-phosphate acyltransferase alpha (AGPAT1, Q99943); Diacylglycerol O-acyltransferase 1 (DGAT1, O75907); Phosphatidate phosphatase LPIN1 (LPIN1, Q14693)

Metabolites:
Anteisoheneicosanoyl-CoA; Coenzyme A; DG(a-21:0/8:0/0:0); Dihydroxyacetone phosphate; Glycerol 3-phosphate; Hydrogen Ion; LPA(a-21:0/0:0); NAD; NADH; Octanoyl-CoA; PA(a-21:0/8:0); Phosphate; TG(a-21:0/8:0/14:0); Tetradecanoyl-CoA; Water

References:
PMID 18238778, PMID 21873652, PMID 16214399, PMID 8944226, PMID 24549054, PMID 7772607, PMID 14702039, PMID 17974005

Pathway: De Novo Triacylglycerol Biosynthesis TG(a-21:0/8:0/14:0) (SMP0038216, PW039120)